Achromobacter xylosoxidans GCA_028462445.1 (cristalzucsd/Achromobacter_xylosoxidans): Membrane Lipid Metabolism
Organism: Achromobacter xylosoxidans
43 reactions and 43 genes.
The model file names no subsystems; reactions are grouped by the subsystem or pathway that their identifiers have in BiGG, VMH, KEGG or MetaCyc, so a group may be only a fragment of its pathway.

- Stearoyl-CoA (n-C18:0CoA) + FAD <=> FADH2 + Trans-Octadec-2-enoyl-CoA in the cytoplasm. Acyl-CoA dehydrogenase (octadecanoyl-CoA), encoded by G_MDC6165529__46__1 [MDC6165529.1].
- (S)-3-Hydroxyoctadecanoyl-CoA <=> Trans-Octadec-2-enoyl-CoA + H2O in the cytoplasm. 3-hydroxyacyl-CoA dehydratase (3-hydroxyoctadecanoyl-CoA) (EC 4.2.1.134, 4.2.1.17), encoded by G_MDC6160612__46__1 [MDC6160612.1] or G_MDC6160611__46__1 [MDC6160611.1] or G_MDC6160443__46__1 [MDC6160443.1] or G_MDC6164422__46__1 [MDC6164422.1] or G_MDC6164405__46__1 [MDC6164405.1] or G_MDC6163154__46__1 [MDC6163154.1] or G_MDC6163287__46__1 [MDC6163287.1] or G_MDC6160024__46__1 [MDC6160024.1] or G_MDC6161668__46__1 [MDC6161668.1] or G_MDC6161538__46__1 [MDC6161538.1] or G_MDC6165531__46__1 [MDC6165531.1] or G_MDC6165548__46__1 [MDC6165548.1] or G_MDC6165717__46__1 [MDC6165717.1].
- Octadecenoyl-CoA (n-C18:1CoA) <=> Trans-Octadec-2-enoyl-CoA in the cytoplasm. 3-cis-2-trans-enoyl-CoA isomerase (EC 5.3.3.8), encoded by G_MDC6165531__46__1 [MDC6165531.1].
- Dodecanoyl-CoA (n-C12:0CoA) + FAD <=> FADH2 + Trans-Dodec-2-enoyl-CoA in the cytoplasm. Acyl-CoA dehydrogenase (dodecanoyl-CoA) (EC 1.3.99.3, 1.3.99.-, 1.3.3.6, 1.3.8.8, 1.3.8.7), encoded by G_MDC6164407__46__1 [MDC6164407.1] or G_MDC6160022__46__1 [MDC6160022.1] or G_MDC6165171__46__1 [MDC6165171.1].
- (S)-3-Hydroxydodecanoyl-CoA <=> H2O + Trans-Dodec-2-enoyl-CoA in the cytoplasm. 3-hydroxyacyl-CoA dehydratase (3-hydroxydodecanoyl-CoA) (EC 4.2.1.17, 4.2.1.74), encoded by G_MDC6160612__46__1 [MDC6160612.1] or G_MDC6160611__46__1 [MDC6160611.1] or G_MDC6160443__46__1 [MDC6160443.1] or G_MDC6164422__46__1 [MDC6164422.1] or G_MDC6164405__46__1 [MDC6164405.1] or G_MDC6163154__46__1 [MDC6163154.1] or G_MDC6163287__46__1 [MDC6163287.1] or G_MDC6160024__46__1 [MDC6160024.1] or G_MDC6161668__46__1 [MDC6161668.1] or G_MDC6161538__46__1 [MDC6161538.1] or G_MDC6165531__46__1 [MDC6165531.1] or G_MDC6165548__46__1 [MDC6165548.1] or G_MDC6165717__46__1 [MDC6165717.1].
- Octanoyl-CoA (n-C8:0CoA) + FAD <=> FADH2 + Trans-Oct-2-enoyl-CoA in the cytoplasm. Acyl-CoA dehydrogenase (octanoyl-CoA) (EC 1.3.99.3, 1.3.99.-, 1.3.3.6, 1.3.8.8, 1.3.8.7), encoded by G_MDC6164407__46__1 [MDC6164407.1] or G_MDC6160022__46__1 [MDC6160022.1] or G_MDC6165171__46__1 [MDC6165171.1].
- (S)-3-Hydroxyoctanoyl-CoA <=> H2O + Trans-Oct-2-enoyl-CoA in the cytoplasm. 3-hydroxyacyl-CoA dehydratase (3-hydroxyoctanoyl-CoA) (EC 4.2.1.17, 4.2.1.74), encoded by G_MDC6160612__46__1 [MDC6160612.1] or G_MDC6160611__46__1 [MDC6160611.1] or G_MDC6160611__46__1 [MDC6160611.1] or G_MDC6160443__46__1 [MDC6160443.1] or G_MDC6160443__46__1 [MDC6160443.1] or G_MDC6160443__46__1 [MDC6160443.1] or G_MDC6163154__46__1 [MDC6163154.1] or G_MDC6163154__46__1 [MDC6163154.1] or G_MDC6160024__46__1 [MDC6160024.1] or G_MDC6161668__46__1 [MDC6161668.1] or G_MDC6161668__46__1 [MDC6161668.1] or G_MDC6165531__46__1 [MDC6165531.1] or G_MDC6165533__46__1 [MDC6165533.1] or G_MDC6165548__46__1 [MDC6165548.1] or G_MDC6165717__46__1 [MDC6165717.1].
- Hexanoyl-CoA (n-C6:0CoA) + FAD <=> FADH2 + Trans-Hex-2-enoyl-CoA in the cytoplasm. Acyl-CoA dehydrogenase (hexanoyl-CoA) (EC 1.3.99.3), encoded by G_MDC6165529__46__1 [MDC6165529.1].
- (S)-3-Hydroxyhexanoyl-CoA <=> Trans-Hex-2-enoyl-CoA + H2O in the cytoplasm. 3-hydroxyacyl-CoA dehydratase (3-hydroxyhexanoyl-CoA) (EC 4.2.1.17, 4.2.1.74), encoded by G_MDC6160612__46__1 [MDC6160612.1] or G_MDC6160611__46__1 [MDC6160611.1] or G_MDC6160611__46__1 [MDC6160611.1] or G_MDC6160443__46__1 [MDC6160443.1] or G_MDC6160443__46__1 [MDC6160443.1] or G_MDC6160443__46__1 [MDC6160443.1] or G_MDC6163154__46__1 [MDC6163154.1] or G_MDC6163154__46__1 [MDC6163154.1] or G_MDC6160024__46__1 [MDC6160024.1] or G_MDC6161668__46__1 [MDC6161668.1] or G_MDC6161668__46__1 [MDC6161668.1] or G_MDC6165531__46__1 [MDC6165531.1] or G_MDC6165533__46__1 [MDC6165533.1] or G_MDC6165548__46__1 [MDC6165548.1] or G_MDC6165717__46__1 [MDC6165717.1].
- Decanoyl-CoA (n-C10:0CoA) + FAD <=> FADH2 + Trans-Dec-2-enoyl-CoA in the cytoplasm. Acyl-CoA dehydrogenase (decanoyl-CoA) (EC 1.3.99.3), encoded by G_MDC6165529__46__1 [MDC6165529.1].
- (S)-3-Hydroxydecanoyl-CoA <=> Trans-Dec-2-enoyl-CoA + H2O in the cytoplasm. 3-hydroxyacyl-CoA dehydratase (3-hydroxydecanoyl-CoA) (EC 4.2.1.17, 4.2.1.74), no gene assigned.
- Tetradecanoyl-CoA (n-C14:0CoA) + FAD <=> FADH2 + Trans-Tetradec-2-enoyl-CoA in the cytoplasm. Acyl-CoA dehydrogenase (tetradecanoyl-CoA) (EC 1.3.99.3, 1.3.8.9, 1.3.99.-, 1.3.3.6, 1.3.8.8, 1.3.8.7), encoded by G_MDC6164407__46__1 [MDC6164407.1] or G_MDC6160022__46__1 [MDC6160022.1] or G_MDC6165171__46__1 [MDC6165171.1].
- (S)-3-Hydroxytetradecanoyl-CoA <=> H2O + Trans-Tetradec-2-enoyl-CoA in the cytoplasm. 3-hydroxyacyl-CoA dehydratase (3-hydroxytetradecanoyl-CoA) (EC 4.2.1.17, 4.2.1.74), no gene assigned.
- Tetradecenoyl-CoA (n-C14:1CoA) <=> Trans-Tetradec-2-enoyl-CoA in the cytoplasm. 3-cis-2-trans-enoyl-CoA isomerase (EC 5.3.3.8), encoded by G_MDC6165531__46__1 [MDC6165531.1].
- H+ + 3-Oxooctadecanoyl-CoA + NADH <=> (S)-3-Hydroxyoctadecanoyl-CoA + NAD+ in the cytoplasm. 3-hydroxyacyl-CoA dehydrogenase (3-oxooctadecanoyl-CoA), peroxisomal (EC 1.1.1.35), encoded by G_MDC6160606__46__1 [MDC6160606.1] or G_MDC6163167__46__1 [MDC6163167.1] or G_MDC6165533__46__1 [MDC6165533.1] or G_MDC6165128__46__1 [MDC6165128.1].
- 3-Oxooctadecanoyl-CoA + CoA <=> Acetyl-CoA + Palmitoyl-CoA (n-C16:0CoA) in the cytoplasm. Acetyl-CoA acyltransferase (hexadecanoyl-CoA), (r), encoded by G_MDC6165530__46__1 [MDC6165530.1] or G_MDC6160892__46__1 [MDC6160892.1].
- Acetyl-CoA + ATP + Bicarbonate => H+ + ADP + Phosphate + Malonyl CoA in the cytoplasm. Acetyl-CoA carboxylase (EC 6.4.1.2), encoded by (G_MDC6163907__46__1 [MDC6163907.1] and G_MDC6163728__46__1 [MDC6163728.1]) or G_MDC6164236__46__1 [MDC6164236.1] or G_MDC6160818__46__1 [MDC6160818.1].
- Malonyl CoA + Acyl carrier protein <=> Malonyl-[acyl-carrier protein] + CoA in the cytoplasm. Malonyl-CoA-ACP transacylase (EC 2.3.1.85, 2.3.1.86, 2.3.1.0, 2.3.1.39, 2.3.1.-), encoded by G_MDC6161522__46__1 [MDC6161522.1].
- H+ + Acetyl-ACP + Malonyl-[acyl-carrier protein] => Acetoacetyl-ACP + CO2 + Acyl carrier protein in the cytoplasm. Beta-ketoacyl-ACP synthase (EC 2.3.1.180, 2.3.1.85, 2.3.1.86, 2.3.1.179, 2.3.1.-, 2.3.1.41), encoded by G_MDC6161519__46__1 [MDC6161519.1].
- Acetyl-CoA + Acyl carrier protein <=> Acetyl-ACP + CoA in the cytoplasm. Acetyl-CoA ACP transacylase (EC 2.3.1.180, 2.3.1.85, 2.3.1.86, 2.3.1.179, 2.3.1.-, 2.3.1.38, 2.3.1.41), encoded by G_MDC6161519__46__1 [MDC6161519.1] or G_MDC6161523__46__1 [MDC6161523.1] or G_MDC6162448__46__1 [MDC6162448.1].
- H+ + Malonyl-[acyl-carrier protein] => Acetyl-ACP + CO2 in the cytoplasm. Malonyl-ACP decarboxylase (EC 4.1.1.87), encoded by G_MDC6161519__46__1 [MDC6161519.1].
- H+ + Acetyl-CoA + Malonyl-[acyl-carrier protein] => Acetoacetyl-ACP + CoA + CO2 in the cytoplasm. Beta-ketoacyl-ACP synthase (2) (EC 2.3.1.180), encoded by G_MDC6161523__46__1 [MDC6161523.1].
- Acetyl-CoA + Tetradecanoyl-CoA (n-C14:0CoA) <=> 3-Oxohexadecanoyl-CoA + CoA in the cytoplasm. Acetyl-CoA C-acyltransferase (tetradecanoyl-CoA) (r) (EC 2.3.1.9, 2.3.1.16, 2.3.1.155), encoded by G_MDC6164291__46__1 [MDC6164291.1] or G_MDC6163124__46__1 [MDC6163124.1] or G_MDC6160023__46__1 [MDC6160023.1] or G_MDC6161545__46__1 [MDC6161545.1] or G_MDC6161064__46__1 [MDC6161064.1] or G_MDC6161071__46__1 [MDC6161071.1] or G_MDC6165530__46__1 [MDC6165530.1] or G_MDC6165534__46__1 [MDC6165534.1] or G_MDC6165172__46__1 [MDC6165172.1] or G_MDC6160892__46__1 [MDC6160892.1].
- 3-Oxohexadecanoyl-CoA + H+ + NADH <=> NAD+ + (S)-3-Hydroxyhexadecanoyl-CoA in the cytoplasm. 3-hydroxyacyl-CoA dehydrogenase (3-oxohexadecanoyl-CoA) (EC 1.1.1.35, 1.1.1.211), encoded by G_MDC6160606__46__1 [MDC6160606.1] or G_MDC6163167__46__1 [MDC6163167.1] or G_MDC6160024__46__1 [MDC6160024.1] or G_MDC6160024__46__1 [MDC6160024.1] or G_MDC6165533__46__1 [MDC6165533.1] or G_MDC6165128__46__1 [MDC6165128.1].
- (S)-3-Hydroxyhexadecanoyl-CoA <=> H2O + Trans-Hexadec-2-enoyl-CoA in the cytoplasm. 3-hydroxyacyl-CoA dehydratase (3-hydroxyhexadecanoyl-CoA) (EC 4.2.1.17, 4.2.1.74), encoded by G_MDC6165531__46__1 [MDC6165531.1].
- Palmitoyl-CoA (n-C16:0CoA) + FAD <=> FADH2 + Trans-Hexadec-2-enoyl-CoA in the cytoplasm. Acyl-CoA dehydrogenase (hexadecanoyl-CoA) (EC 1.3.99.3, 1.3.8.9, 1.3.99.-, 1.3.3.6, 1.3.8.8, 1.3.8.7), encoded by G_MDC6164407__46__1 [MDC6164407.1] or G_MDC6160022__46__1 [MDC6160022.1] or G_MDC6165171__46__1 [MDC6165171.1].
- Hexadecenoyl-CoA (n-C16:1CoA) <=> Trans-Hexadec-2-enoyl-CoA in the cytoplasm. 3-cis-2-trans-enoyl-CoA isomerase (EC 5.3.3.8), encoded by G_MDC6165531__46__1 [MDC6165531.1].
- Acetyl-CoA + Butanoyl-CoA <=> 3-Oxohexanoyl-CoA + CoA in the cytoplasm. Acetyl-CoA C-acyltransferase (butanoyl-CoA) (r) (EC 2.3.1.9, 2.3.1.16), encoded by G_MDC6164291__46__1 [MDC6164291.1] or G_MDC6163124__46__1 [MDC6163124.1] or G_MDC6160023__46__1 [MDC6160023.1] or G_MDC6161545__46__1 [MDC6161545.1] or G_MDC6161064__46__1 [MDC6161064.1] or G_MDC6161071__46__1 [MDC6161071.1] or G_MDC6165530__46__1 [MDC6165530.1] or G_MDC6165534__46__1 [MDC6165534.1] or G_MDC6165172__46__1 [MDC6165172.1] or G_MDC6160892__46__1 [MDC6160892.1].
- H+ + 3-Oxohexanoyl-CoA + NADH <=> NAD+ + (S)-3-Hydroxyhexanoyl-CoA in the cytoplasm. 3-hydroxyacyl-CoA dehydrogenase (3-oxohexanoyl-CoA) (EC 1.1.1.35, 1.1.1.211), encoded by G_MDC6160606__46__1 [MDC6160606.1] or G_MDC6163167__46__1 [MDC6163167.1] or G_MDC6165533__46__1 [MDC6165533.1] or G_MDC6165128__46__1 [MDC6165128.1].
- Acetyl-CoA + Hexanoyl-CoA (n-C6:0CoA) <=> 3-Oxooctanoyl-CoA + CoA in the cytoplasm. Acetyl-CoA C-acyltransferase (hexanoyl-CoA) (r) (EC 2.3.1.9), encoded by G_MDC6160892__46__1 [MDC6160892.1].
- H+ + 3-Oxooctanoyl-CoA + NADH <=> NAD+ + (S)-3-Hydroxyoctanoyl-CoA in the cytoplasm. 3-hydroxyacyl-CoA dehydrogenase (3-oxooctanoyl-CoA) (EC 1.1.1.35, 1.1.1.211), encoded by G_MDC6160606__46__1 [MDC6160606.1] or G_MDC6163167__46__1 [MDC6163167.1] or G_MDC6160024__46__1 [MDC6160024.1] or G_MDC6165531__46__1 [MDC6165531.1] or G_MDC6165533__46__1 [MDC6165533.1] or G_MDC6165128__46__1 [MDC6165128.1].
- Acetyl-CoA + Octanoyl-CoA (n-C8:0CoA) <=> 3-Oxodecanoyl-CoA + CoA in the cytoplasm. Acetyl-CoA C-acyltransferase (octanoyl-CoA) (r) (EC 2.3.1.9, 2.3.1.16), encoded by G_MDC6164291__46__1 [MDC6164291.1] or G_MDC6163124__46__1 [MDC6163124.1] or G_MDC6160023__46__1 [MDC6160023.1] or G_MDC6161545__46__1 [MDC6161545.1] or G_MDC6161064__46__1 [MDC6161064.1] or G_MDC6161071__46__1 [MDC6161071.1] or G_MDC6165530__46__1 [MDC6165530.1] or G_MDC6165534__46__1 [MDC6165534.1] or G_MDC6165172__46__1 [MDC6165172.1] or G_MDC6160892__46__1 [MDC6160892.1].
- H+ + 3-Oxodecanoyl-CoA + NADH <=> NAD+ + (S)-3-Hydroxydecanoyl-CoA in the cytoplasm. 3-hydroxyacyl-CoA dehydrogenase (3-oxodecanoyl-CoA) (EC 1.1.1.35, 1.1.1.211), encoded by G_MDC6160606__46__1 [MDC6160606.1] or G_MDC6163167__46__1 [MDC6163167.1] or G_MDC6160024__46__1 [MDC6160024.1] or G_MDC6160024__46__1 [MDC6160024.1] or G_MDC6165533__46__1 [MDC6165533.1] or G_MDC6165128__46__1 [MDC6165128.1].
- Acetyl-CoA + Decanoyl-CoA (n-C10:0CoA) <=> 3-Oxododecanoyl-CoA + CoA in the cytoplasm. Acetyl-CoA C-acyltransferase (decanoyl-CoA) (r) (EC 2.3.1.9), encoded by G_MDC6160892__46__1 [MDC6160892.1].
- H+ + 3-Oxododecanoyl-CoA + NADH <=> NAD+ + (S)-3-Hydroxydodecanoyl-CoA in the cytoplasm. 3-hydroxyacyl-CoA dehydrogenase (3-oxododecanoyl-CoA) (EC 1.1.1.35, 1.1.1.211), encoded by G_MDC6160606__46__1 [MDC6160606.1] or G_MDC6163167__46__1 [MDC6163167.1] or G_MDC6160024__46__1 [MDC6160024.1] or G_MDC6160024__46__1 [MDC6160024.1] or G_MDC6165533__46__1 [MDC6165533.1] or G_MDC6165128__46__1 [MDC6165128.1].
- Acetyl-CoA + Dodecanoyl-CoA (n-C12:0CoA) <=> 3-Oxotetradecanoyl-CoA + CoA in the cytoplasm. Acetyl-CoA C-acyltransferase (dodecanoyl-CoA) (r) (EC 2.3.1.9, 2.3.1.16), encoded by G_MDC6164291__46__1 [MDC6164291.1] or G_MDC6163124__46__1 [MDC6163124.1] or G_MDC6160023__46__1 [MDC6160023.1] or G_MDC6161545__46__1 [MDC6161545.1] or G_MDC6161064__46__1 [MDC6161064.1] or G_MDC6161071__46__1 [MDC6161071.1] or G_MDC6165530__46__1 [MDC6165530.1] or G_MDC6165534__46__1 [MDC6165534.1] or G_MDC6165172__46__1 [MDC6165172.1] or G_MDC6160892__46__1 [MDC6160892.1].
- H+ + 3-Oxotetradecanoyl-CoA + NADH <=> NAD+ + (S)-3-Hydroxytetradecanoyl-CoA in the cytoplasm. 3-hydroxyacyl-CoA dehydrogenase (3-oxotetradecanoyl-CoA) (EC 1.1.1.35, 1.1.1.211), encoded by G_MDC6160606__46__1 [MDC6160606.1] or G_MDC6163167__46__1 [MDC6163167.1] or G_MDC6160024__46__1 [MDC6160024.1] or G_MDC6160024__46__1 [MDC6160024.1] or G_MDC6165533__46__1 [MDC6165533.1] or G_MDC6165128__46__1 [MDC6165128.1].
- 2 Acetyl-CoA <=> Acetoacetyl-CoA + CoA in the cytoplasm. Acetyl-CoA C-acetyltransferase (EC 2.3.1.9), encoded by G_MDC6160892__46__1 [MDC6160892.1].
- H+ + Acetoacetyl-CoA + NADH <=> (S)-3-Hydroxybutanoyl-CoA + NAD+ in the cytoplasm. 3-hydroxyacyl-CoA dehydrogenase (acetoacetyl-CoA) (EC 1.1.1.35), encoded by G_MDC6160606__46__1 [MDC6160606.1] or G_MDC6163167__46__1 [MDC6163167.1] or G_MDC6165533__46__1 [MDC6165533.1] or G_MDC6165128__46__1 [MDC6165128.1] or G_MDC6160024__46__1 [MDC6160024.1] or G_MDC6160905__46__1 [MDC6160905.1] or G_MDC6165531__46__1 [MDC6165531.1].
- (S)-3-Hydroxybutanoyl-CoA <=> H2O + Crotonoyl-CoA in the cytoplasm. 3-hydroxyacyl-CoA dehydratase (3-hydroxybutanoyl-CoA) (EC 4.2.1.150, 4.2.1.17, 4.2.1.55), encoded by G_MDC6160612__46__1 [MDC6160612.1] or G_MDC6160611__46__1 [MDC6160611.1] or G_MDC6160611__46__1 [MDC6160611.1] or G_MDC6160443__46__1 [MDC6160443.1] or G_MDC6160443__46__1 [MDC6160443.1] or G_MDC6160443__46__1 [MDC6160443.1] or G_MDC6163154__46__1 [MDC6163154.1] or G_MDC6163154__46__1 [MDC6163154.1] or G_MDC6160024__46__1 [MDC6160024.1] or G_MDC6161668__46__1 [MDC6161668.1] or G_MDC6161668__46__1 [MDC6161668.1] or G_MDC6165531__46__1 [MDC6165531.1] or G_MDC6165533__46__1 [MDC6165533.1] or G_MDC6165548__46__1 [MDC6165548.1] or G_MDC6165717__46__1 [MDC6165717.1].
- FADH2 + Crotonoyl-CoA => Butanoyl-CoA + FAD in the cytoplasm. Acyl-CoA dehydrogenase (butanoyl-CoA), encoded by G_MDC6161948__46__1 [MDC6161948.1].
- Butanoyl-CoA + FAD => FADH2 + Crotonoyl-CoA in the cytoplasm. Acyl-CoA dehydrogenase (butanoyl-CoA) (EC 1.3.99.3, 1.3.8.1, 1.3.99.-, 1.3.3.6, 1.3.8.7), encoded by G_MDC6161948__46__1 [MDC6161948.1] or G_MDC6165170__46__1 [MDC6165170.1].
- Acetyl-CoA + Oxalate <=> Acetate + Oxalyl-CoA in the cytoplasm. Acetyl-CoA:oxalate CoA-transferase, encoded by G_MDC6160607__46__1 [MDC6160607.1].